One subsystem of SRR9220193.asm1 (Gibbons-Lab/2021_microbiome_course_data), a genome-scale metabolic model of an organism or community that the file does not name: 208 reactions and 201 genes (part 1 of 2).
The model file names no subsystems; reactions are grouped by the subsystem or pathway that their identifiers have in BiGG, VMH, KEGG or MetaCyc, so a group may be only a fragment of its pathway.

reaction | equation | compartment | EC | gene rule | PMID
2 hydroxy 3 methylbutanoate transport | 2 hydroxy 3 methyl butanoate [cytosol] + H+ [cytosol] -> 2 hydroxy 3 methyl butanoate [extracellular space] + H+ [extracellular space] | several | - | - | -
2 hydroxy 3 methylpentanoate transport | 2 hydroxy 3 methyl pentanoate [cytosol] + H+ [cytosol] -> 2 hydroxy 3 methyl pentanoate [extracellular space] + H+ [extracellular space] | several | - | - | -
2  hydroxymethyl phenol transport inout via proton symport | 2 Hydroxymethyl phenol [extracellular space] + H+ [extracellular space] <-> 2 Hydroxymethyl phenol [cytosol] + H+ [cytosol] | several | - | - | -
2 Phosphoglycolate transport inout via proton symport | 2-Phosphoglycolate [extracellular space] + H+ [extracellular space] <-> 2-Phosphoglycolate [cytosol] + H+ [cytosol] | several | - | - | -
3 methylbutanoic acid transport H symport | 3 methylbutanoic acid [cytosol] + H+ [cytosol] <-> 3 methylbutanoic acid [extracellular space] + H+ [extracellular space] | several | - | - | -
MNXR68734 | 4-Hydroxy-benzyl alcohol [extracellular space] <-> 4-Hydroxy-benzyl alcohol [cytosol] | several | - | - | -
Trans-4-Hydroxy-L-proline transport (transport mechanism unknown - evidence from biolog data) | Trans 4 Hydroxy L proline [extracellular space] <-> Trans 4 Hydroxy L proline [cytosol] | several | - | - | -
N-Acetyl-D-glucosamine transport via PEP:Pyr PTS | N-Acetyl-D-glucosamine [extracellular space] + Phosphoenolpyruvate [cytosol] -> N-Acetyl-D-glucosamine 6-phosphate [cytosol] + Pyruvate [cytosol] | several | - | k141_10_14 or (k141_131_53 and k141_131_54) or (k141_131_53 and k141_131_54 and k141_23_43) or (k141_131_53 and k141_131_54 and k141_23_43 and k141_67_16) | -
Galactose transport via PTS | D-Galactose [extracellular space] + Phosphoenolpyruvate [cytosol] <-> D-Galactose 6-phosphate [cytosol] + Pyruvate [cytosol] | several | - | k141_131_53 and k141_131_54 and k141_86_18 | -
Lactose transport via PEP:Pyr PTS | Lactose [extracellular space] + Phosphoenolpyruvate [cytosol] <-> Lactose-6-phosphate [cytosol] + Pyruvate [cytosol] | several | - | k141_86_18 | -
Adenosine transport in via proton symport | Adenosine [extracellular space] + H+ [extracellular space] -> Adenosine [cytosol] + H+ [cytosol] | several | - | k141_114_32 | -
Dipeptide transport via ABC system ala-gln | Ala-Gln [extracellular space] + ATP [cytosol] + H2O [cytosol] -> ADP [cytosol] + Ala-Gln [cytosol] + H+ [cytosol] + Phosphate [cytosol] | several | - | k141_99_25 | -
Dipeptide transport via ABC system ala-gly | L-alanylglycine [extracellular space] + ATP [cytosol] + H2O [cytosol] -> ADP [cytosol] + L-alanylglycine [cytosol] + H+ [cytosol] + Phosphate [cytosol] | several | - | k141_99_25 | -
Dipeptide transport via ABC system ala-his | Ala-His [extracellular space] + ATP [cytosol] + H2O [cytosol] -> ADP [cytosol] + Ala-His [cytosol] + H+ [cytosol] + Phosphate [cytosol] | several | - | k141_99_25 | -
Dipeptide transport via ABC system ala-leu | Ala-Leu [extracellular space] + ATP [cytosol] + H2O [cytosol] -> ADP [cytosol] + Ala-Leu [cytosol] + H+ [cytosol] + Phosphate [cytosol] | several | - | k141_99_25 | -
Dipeptide transport via ABC system ala-thr | Ala-L-Thr-L [extracellular space] + ATP [cytosol] + H2O [cytosol] -> ADP [cytosol] + Ala-L-Thr-L [cytosol] + H+ [cytosol] + Phosphate [cytosol] | several | - | k141_99_25 | -
L-alanine transport via ABC system | L-Alanine [extracellular space] + ATP [cytosol] + H2O [cytosol] -> ADP [cytosol] + L-Alanine [cytosol] + H+ [cytosol] + Phosphate [cytosol] | several | - | k141_131_34 or k141_186_23 or k141_186_24 or k141_50_14 or k141_50_15 or (k141_148_4 and k141_148_5 and k141_148_6 and k141_148_7) | -
Arbutin transport via PEPPyr PTS | Arbutin [extracellular space] + Phosphoenolpyruvate [cytosol] -> Arbutin 6-phosphate [cytosol] + Pyruvate [cytosol] | several | - | (k141_131_53 and k141_131_54) or (k141_131_53 and k141_34_54) or (k141_10_14 and k141_131_53 and k141_131_54) | -
L-arabinose transport via ABC system | L-Arabinose [extracellular space] + ATP [cytosol] + H2O [cytosol] -> ADP [cytosol] + L-Arabinose [cytosol] + H+ [cytosol] + Phosphate [cytosol] | several | 3.6.3.17 | k141_148_25 and k141_29_39 | -
L-arabinose transport via proton symport | L-Arabinose [extracellular space] + H+ [extracellular space] -> L-Arabinose [cytosol] + H+ [cytosol] | several | - | k141_111_65 or k141_49_128 | -
Arginineornithine antiporter | L-Arginine [extracellular space] + L Ornithine [cytosol] <-> L-Arginine [cytosol] + L Ornithine [extracellular space] | several | - | k141_118_10 | -
L-ascorbate transport via PEP:Pyr PTS | L-Ascorbate [extracellular space] + Phosphoenolpyruvate [cytosol] -> L-ascorbate-6-phosphate [cytosol] + Pyruvate [cytosol] | several | - | k141_129_2 and k141_131_53 and k141_131_54 | -
L-aspartate transport via ABC system | L-Aspartate [extracellular space] + ATP [cytosol] + H2O [cytosol] -> ADP [cytosol] + L-Aspartate [cytosol] + H+ [cytosol] + Phosphate [cytosol] | several | 3.6.3.21 | k141_131_34 or k141_186_23 or k141_186_24 or k141_50_14 or k141_50_15 or (k141_50_14 and k141_50_15) or (k141_99_15 and k141_99_16 and k141_99_18) | -
L aspartate reversible transport via proton symport | L-Aspartate [extracellular space] + H+ [extracellular space] -> L-Aspartate [cytosol] + H+ [cytosol] | several | - | k141_5_6 | -
Beta Alanine transport in via proton symport | Beta-Alanine [extracellular space] + H+ [extracellular space] -> Beta-Alanine [cytosol] + H+ [cytosol] | several | - | k141_10_46 | -
Biotin ABC transporter | ATP [cytosol] + Biotin [extracellular space] + H2O [cytosol] -> ADP [cytosol] + Biotin [cytosol] + H+ [cytosol] + Phosphate [cytosol] | several | - | k141_182_30 and k141_182_31 and k141_182_32 | -
Cadmium transport out via ABC system | ATP [cytosol] + Cadmium [cytosol] + H2O [cytosol] -> ADP [cytosol] + Cadmium [extracellular space] + H+ [cytosol] + Phosphate [cytosol] | several | 3.6.3.3, 3.6.3.46 | k141_121_2 or k141_180_27 or k141_9_25 | -
Cellobiose transport via ATP transporter | ATP [cytosol] + Cellobiose [extracellular space] + H2O [cytosol] -> ADP [cytosol] + Cellobiose [cytosol] + H+ [cytosol] + Phosphate [cytosol] | several | - | k141_158_34 | -
Choline sulfate transport in via ABC system | ATP [cytosol] + Choline sulfate [extracellular space] + H2O [cytosol] -> ADP [cytosol] + Choline sulfate [cytosol] + H+ [cytosol] + Phosphate [cytosol] | several | - | k141_23_1 and k141_23_2 and k141_23_3 and k141_23_4 | -
L-carnitine transport via ABC system | ATP [cytosol] + L-Carnitine [extracellular space] + H2O [cytosol] -> ADP [cytosol] + L-Carnitine [cytosol] + H+ [cytosol] + Phosphate [cytosol] | several | - | (k141_23_4 and k141_49_18) or (k141_23_1 and k141_23_2 and k141_23_3 and k141_23_4) | -
L cystine transport via ABC system | ATP [cytosol] + L-Cystathionine [extracellular space] + H2O [cytosol] -> ADP [cytosol] + L-Cystathionine [cytosol] + H+ [cytosol] + Phosphate [cytosol] | several | - | - | -
L-cysteine transport via ABC system | ATP [cytosol] + L-Cysteine [extracellular space] + H2O [cytosol] -> ADP [cytosol] + L-Cysteine [cytosol] + H+ [cytosol] + Phosphate [cytosol] | several | 3.6.3.21 | k141_131_34 or k141_186_23 or k141_186_24 or k141_50_14 or k141_50_15 or (k141_131_35 and k141_186_25 and k141_50_15) | -
Cytidine transport in via proton symport | Cytidine [extracellular space] + H+ [extracellular space] -> Cytidine [cytosol] + H+ [cytosol] | several | - | k141_114_32 | -
Major Facilitator(MFS) TCDB:2.A.1.14.6 | Chloride [extracellular space] <-> Chloride [cytosol] | several | - | k141_142_18 | -
D-alanine transport via proton symport | D-Alanine [extracellular space] + H+ [extracellular space] -> D-Alanine [cytosol] + H+ [cytosol] | several | - | k141_29_3 or k141_3_16 or k141_92_19 | -
Dodecanoate transport via proton symport | Dodecanoate (n-C12:0) [periplasm] + H+ [periplasm] -> Dodecanoate (n-C12:0) [cytosol] + H+ [cytosol] | several | - | - | -
Dextrin transport in via proton symport | Dextrin [extracellular space] + H+ [extracellular space] -> Dextrin [cytosol] + H+ [cytosol] | several | - | - | -
Dihydroxyacetone transport via facilitated diffusion | Dihydroxyacetone [extracellular space] <-> Dihydroxyacetone [cytosol] | several | - | k141_23_76 | -
Dipeptide transport via ABC system  ala asp | Ala L asp L [extracellular space] + ATP [cytosol] + H2O [cytosol] -> ADP [cytosol] + Ala L asp L [cytosol] + H+ [cytosol] + Phosphate [cytosol] | several | - | k141_99_25 or (k141_186_31 and k141_186_33 and k141_186_34 and k141_186_35) | -
Dipeptide transport via ABC system  gly glu | ATP [cytosol] + Gly glu L [extracellular space] + H2O [cytosol] -> ADP [cytosol] + Gly glu L [cytosol] + H+ [cytosol] + Phosphate [cytosol] | several | - | k141_99_25 or (k141_186_31 and k141_186_33 and k141_186_34 and k141_186_35) | -
Dipeptide transport via ABC system  met ala | ATP [cytosol] + H2O [cytosol] + Met L ala L C8H16N2O3S [extracellular space] -> ADP [cytosol] + H+ [cytosol] + Met L ala L C8H16N2O3S [cytosol] + Phosphate [cytosol] | several | - | k141_99_25 or (k141_186_31 and k141_186_33 and k141_186_34 and k141_186_35) | -
Dipeptide transport via ABC system  gly asp | ATP [cytosol] + Gly asp L [extracellular space] + H2O [cytosol] -> ADP [cytosol] + Gly asp L [cytosol] + H+ [cytosol] + Phosphate [cytosol] | several | - | k141_99_25 or (k141_186_31 and k141_186_33 and k141_186_34 and k141_186_35) | -
Dipeptide transport via ABC system  gly pro L | ATP [cytosol] + Gly pro L C7H12N2O3 [extracellular space] + H2O [cytosol] -> ADP [cytosol] + Gly pro L C7H12N2O3 [cytosol] + H+ [cytosol] + Phosphate [cytosol] | several | - | k141_99_25 or (k141_186_31 and k141_186_33 and k141_186_34 and k141_186_35) | -
Dipeptide transport via ABC system  cgly | ATP [cytosol] + Cys Gly [extracellular space] + H2O [cytosol] -> ADP [cytosol] + Cys Gly [cytosol] + H+ [cytosol] + Phosphate [cytosol] | several | - | k141_99_25 or (k141_186_31 and k141_186_33 and k141_186_34 and k141_186_35) | -
Dipeptide transport via ABC system  ala glu | Ala L glu L [extracellular space] + ATP [cytosol] + H2O [cytosol] -> ADP [cytosol] + Ala L glu L [cytosol] + H+ [cytosol] + Phosphate [cytosol] | several | - | k141_99_25 or (k141_186_31 and k141_186_33 and k141_186_34 and k141_186_35) | -
Dipeptide transport via ABC system  gly asn | ATP [cytosol] + Gly asn L [extracellular space] + H2O [cytosol] -> ADP [cytosol] + Gly asn L [cytosol] + H+ [cytosol] + Phosphate [cytosol] | several | - | k141_99_25 or (k141_186_31 and k141_186_33 and k141_186_34 and k141_186_35) | -
5-Deoxy-D-ribose transport by diffusion | 5'-deoxyribose [cytosol] -> 5'-deoxyribose [extracellular space] | several | - | - | -
D-serine transport via proton symport | H+ [extracellular space] + D-Serine [extracellular space] -> H+ [cytosol] + D-Serine [cytosol] | several | - | k141_29_3 or k141_3_16 or k141_92_19 | -
Iron (II) transport via ABC system | ATP [cytosol] + Fe2+ [extracellular space] + H2O [cytosol] -> ADP [cytosol] + Fe2+ [cytosol] + H+ [cytosol] + Phosphate [cytosol] | several | - | k141_111_16 or k141_182_52 or k141_182_53 or k141_182_54 or k141_182_55 or (k141_100_6 and k141_100_8) or (k141_100_6 and k141_182_55) or (k141_111_16 and k141_111_17) or (k141_100_7 and k141_100_8 and k141_182_55) | -
Iron transport from ferric-dicitrate via ABC system | ATP [cytosol] + Fe(III)dicitrate [extracellular space] + H2O [cytosol] -> ADP [cytosol] + 2 Citrate [cytosol] + Iron (Fe3+) [cytosol] + H+ [cytosol] + Phosphate [cytosol] | several | - | k141_100_6 | -
Citrate transport via acetate antiport | Acetate [extracellular space] + Citrate [cytosol] -> Acetate [cytosol] + Citrate [extracellular space] | several | - | k141_86_68 | -
Citrate transport in via Mg complex | Citrate [extracellular space] + H+ [extracellular space] + Magnesium [extracellular space] -> Citrate [cytosol] + H+ [cytosol] + Magnesium [cytosol] | several | - | k141_67_36 | -
Magnesium transport in/out via permease (no H+) | Magnesium [cytosol] <-> Magnesium [extracellular space] | several | - | k141_107_18 or k141_111_22 or k141_111_48 or k141_166_21 or k141_23_24 or k141_58_7 or k141_62_22 | -
Isocitrate transport in via Mg complex | H+ [extracellular space] + Isocitrate [extracellular space] + Magnesium [extracellular space] -> H+ [cytosol] + Isocitrate [cytosol] + Magnesium [cytosol] | several | - | k141_67_36 | -
Magnesium transport via ABC system | ATP [cytosol] + H2O [cytosol] + Magnesium [extracellular space] -> ADP [cytosol] + H+ [cytosol] + Magnesium [cytosol] + Phosphate [cytosol] | several | 3.6.3.2 | k141_10_39 or k141_23_24 | -
Citrate transport in via Mn complex | Citrate [extracellular space] + H+ [extracellular space] + Manganese [extracellular space] -> Citrate [cytosol] + H+ [cytosol] + Manganese [cytosol] | several | - | k141_67_36 | -
Mn2t | 2 H+ [extracellular space] + Manganese [cytosol] -> 2 H+ [cytosol] + Manganese [extracellular space] | several | - | k141_34_45 | -
Manganese transport via ABC system | ATP [cytosol] + H2O [cytosol] + Manganese [extracellular space] -> ADP [cytosol] + H+ [cytosol] + Manganese [cytosol] + Phosphate [cytosol] | several | 3.6.3.35 | k141_64_19 or (k141_3_14 and k141_3_15) or (k141_101_2 and k141_3_14 and k141_3_15) or (k141_3_13 and k141_3_14 and k141_3_15) | -
Manganese transport in via proton symport | H+ [extracellular space] + Manganese [extracellular space] -> H+ [cytosol] + Manganese [cytosol] | several | - | k141_101_4 or k141_34_45 | -
Citrate transport in via Ni complex | Citrate [extracellular space] + H+ [extracellular space] + Nickel [extracellular space] -> Citrate [cytosol] + H+ [cytosol] + Nickel [cytosol] | several | - | k141_67_36 | -
Nickel transport in/out via permease(noH+) | Nickel [cytosol] <-> Nickel [extracellular space] | several | - | - | -
Nickel transport via ABC system | ATP [cytosol] + H2O [cytosol] + Nickel [extracellular space] -> ADP [cytosol] + H+ [cytosol] + Nickel [cytosol] + Phosphate [cytosol] | several | 3.6.3.24 | k141_10_41 or k141_182_43 or k141_58_11 | -
Citrate transport in via Co complex | Citrate [extracellular space] + Co2+ [extracellular space] + H+ [extracellular space] -> Citrate [cytosol] + Co2+ [cytosol] + H+ [cytosol] | several | - | k141_67_36 | -
Cobalt (Co+2) transport via diffusion (extracellular to cytoplasm) | Co2+ [cytosol] <-> Co2+ [extracellular space] | several | - | k141_107_18 or k141_166_21 or k141_23_24 or k141_58_7 or k141_62_22 | -
Cobalt transport via ABC system | ATP [cytosol] + Co2+ [extracellular space] + H2O [cytosol] -> ADP [cytosol] + Co2+ [cytosol] + H+ [cytosol] + Phosphate [cytosol] | several | - | k141_129_34 or k141_182_31 or k141_58_11 or (k141_182_30 and k141_182_31 and k141_182_32) | -
Citrate transport in via Ca complex | Calcium [extracellular space] + Citrate [extracellular space] + H+ [extracellular space] -> Calcium [cytosol] + Citrate [cytosol] + H+ [cytosol] | several | - | k141_67_36 | -
Calcium efflux  via ABC system | ATP [cytosol] + Calcium [cytosol] + H2O [cytosol] -> ADP [cytosol] + Calcium [extracellular space] + H+ [cytosol] + Phosphate [cytosol] | several | 3.6.3.8 | k141_19_1 or k141_23_7 or k141_49_135 | -
Citrate transport in via Zn complex | Citrate [extracellular space] + H+ [extracellular space] + Zinc [extracellular space] -> Citrate [cytosol] + H+ [cytosol] + Zinc [cytosol] | several | - | k141_67_36 | -
Iron  III  dicitrate transport via ABC system | ATP [cytosol] + 2 Citrate [extracellular space] + Iron (Fe3+) [extracellular space] + H2O [cytosol] -> ADP [cytosol] + 2 Citrate [cytosol] + Iron (Fe3+) [cytosol] + H+ [cytosol] + Phosphate [cytosol] | several | - | k141_100_6 or k141_182_52 or k141_31_9 or k141_75_17 | -
Iron (III) transport via ABC system | ATP [cytosol] + Iron (Fe3+) [extracellular space] + H2O [cytosol] -> ADP [cytosol] + Iron (Fe3+) [cytosol] + H+ [cytosol] + Phosphate [cytosol] | several | 3.6.3.30 | k141_100_7 or k141_101_3 or k141_129_26 or k141_182_52 or k141_31_9 or k141_3_15 or k141_67_21 or (k141_100_6 and k141_100_8) or (k141_100_7 and k141_101_3) or (k141_100_7 and k141_158_34) or (k141_100_7 and k141_3_15) or (k141_100_7 and k141_67_21) or (k141_101_3 and k141_182_52) or (k141_182_52 and k141_3_15) or (k141_182_52 and k141_67_21) | -
D-fructose transport via PEP:Pyr PTS | D-Fructose [extracellular space] + Phosphoenolpyruvate [cytosol] -> D-Fructose 1-phosphate [cytosol] + Pyruvate [cytosol] | several | - | k141_107_34 or k141_142_15 or (k141_15_4 and k141_15_5) or (k141_166_8 and k141_166_9) or (k141_55_3 and k141_55_4) or (k141_107_32 and k141_107_34 and k141_112_9) or (k141_107_32 and k141_131_53 and k141_131_54) or (k141_107_33 and k141_131_53 and k141_131_54) or (k141_107_34 and k141_131_53 and k141_131_54) or (k141_112_10 and k141_112_8 and k141_112_9) or (k141_112_10 and k141_112_9 and k141_134_8) or (k141_131_53 and k141_131_54 and k141_142_15) or (k141_107_35 and k141_112_10 and k141_112_9 and k141_134_7) or (k141_131_53 and k141_131_54 and k141_134_10 and k141_134_7 and k141_134_8 and k141_134_9) | -
Fumarate reversible transport via symport | Fumarate [extracellular space] + H+ [extracellular space] -> Fumarate [cytosol] + H+ [cytosol] | several | - | k141_148_35 | -
D-galactonate transport via proton symport, reversible | D-Galactonate [extracellular space] + H+ [extracellular space] -> D-Galactonate [cytosol] + H+ [cytosol] | several | - | k141_114_12 | -
Galactarate transport in via proton symport | D Galactarate [extracellular space] + H+ [extracellular space] -> D Galactarate [cytosol] + H+ [cytosol] | several | - | k141_114_12 | -
Galactomannan transport via ABC system | ATP [cytosol] + Galactomannan(n=4 repeat units mannose, alpha-1,4 man) [extracellular space] + H2O [cytosol] -> ADP [cytosol] + Galactomannan(n=4 repeat units mannose, alpha-1,4 man) [cytosol] + H+ [cytosol] + Phosphate [cytosol] | several | - | k141_186_31 and k141_186_33 and k141_186_34 and k141_186_35 and k141_186_36 | -
Galactomannan transport via ABC system | ATP [cytosol] + Galactomannan(n=6 repeat units mannose, alpha-1,4 man) [extracellular space] + H2O [cytosol] -> ADP [cytosol] + Galactomannan(n=6 repeat units mannose, alpha-1,4 man) [cytosol] + H+ [cytosol] + Phosphate [cytosol] | several | - | k141_186_31 and k141_186_33 and k141_186_34 and k141_186_35 and k141_186_36 | -
Galactitol transport via PEP:Pyr PTS | Galactitol [extracellular space] + Phosphoenolpyruvate [cytosol] -> Galactitol 1-phosphate [cytosol] + Pyruvate [cytosol] | several | - | (k141_131_53 and k141_131_54) or (k141_180_11 and k141_73_13) or (k141_180_11 and k141_180_13 and k141_73_13) or (k141_180_11 and k141_180_13 and k141_73_25) or (k141_131_53 and k141_131_54 and k141_180_11 and k141_73_13) | -
D-galacturonate transport via proton symport, reversible | D-Galacturonate [extracellular space] + H+ [extracellular space] -> D-Galacturonate [cytosol] + H+ [cytosol] | several | - | k141_114_12 | -
D-galactose transport via ABC system | ATP [cytosol] + D-Galactose [extracellular space] + H2O [cytosol] -> ADP [cytosol] + D-Galactose [cytosol] + H+ [cytosol] + Phosphate [cytosol] | several | 3.6.3.17 | k141_49_20 | -
D galactose transport in via proton symport | D-Galactose [extracellular space] + H+ [extracellular space] -> D-Galactose [cytosol] + H+ [cytosol] | several | - | k141_111_65 | -
D-glucosamine transport via PEP:Pyr PTS | D-Glucosamine [extracellular space] + Phosphoenolpyruvate [cytosol] -> D-Glucosamine 6-phosphate [cytosol] + Pyruvate [cytosol] | several | - | k141_10_14 or k141_92_9 or (k141_131_53 and k141_131_54) or (k141_131_53 and k141_131_54 and k141_23_43) | -
D gluconate transport via proton symport | D Gluconate [extracellular space] + H+ [extracellular space] -> D Gluconate [cytosol] + H+ [cytosol] | several | - | - | -
D-glucuronate transport via proton symport, reversible | D-Glucuronate [extracellular space] + H+ [extracellular space] -> D-Glucuronate [cytosol] + H+ [cytosol] | several | - | k141_10_8 or k141_114_12 | -
D-glucose transport via ABC system | ATP [cytosol] + D-Glucose [extracellular space] + H2O [cytosol] -> ADP [cytosol] + D-Glucose [cytosol] + H+ [cytosol] + Phosphate [cytosol] | several | 3.6.3.17 | k141_49_127 or k141_49_20 or (k141_112_1 and k141_49_127 and k141_49_128) or (k141_112_1 and k141_49_20 and k141_49_21) | -
D-glucose transport via PEP:Pyr PTS | D-Glucose [extracellular space] + Phosphoenolpyruvate [cytosol] -> D-Glucose 6-phosphate [cytosol] + Pyruvate [cytosol] | several | - | k141_10_14 or k141_180_90 or k141_67_16 or (k141_106_13 and k141_10_4) or (k141_107_32 and k141_131_53 and k141_131_54) or (k141_107_33 and k141_131_53 and k141_131_54) or (k141_107_34 and k141_131_53 and k141_131_54) or (k141_131_53 and k141_131_54 and k141_23_43) or (k141_106_69 and k141_131_53 and k141_131_54 and k141_23_43) or (k141_10_5 and k141_131_53 and k141_131_54 and k141_23_43) | -
L-glutamine transport via ABC system | ATP [cytosol] + L-Glutamine [extracellular space] + H2O [cytosol] -> ADP [cytosol] + L-Glutamine [cytosol] + H+ [cytosol] + Phosphate [cytosol] | several | 3.6.3.21 | k141_116_26 or k141_131_34 or k141_133_18 or k141_186_23 or k141_186_24 or k141_50_14 or k141_50_15 or (k141_50_15 and k141_99_15) or (k141_64_16 and k141_64_17) or (k141_99_15 and k141_99_16 and k141_99_17 and k141_99_18) | -
Glucan transport via ATP transporter | ATP [cytosol] + Beta-1,3/1,4-glucan (Barley, n=6, Glc beta1->3,4 Glc) [extracellular space] + H2O [cytosol] -> ADP [cytosol] + Beta-1,3/1,4-glucan (Barley, n=6, Glc beta1->3,4 Glc) [cytosol] + H+ [cytosol] + Phosphate [cytosol] | several | - | - | -
Glucan transport via ATP transporter | ATP [cytosol] + Beta-1,3/1,4-glucan (Barley, n=4, Glc beta1->3,4 Glc) [extracellular space] + H2O [cytosol] -> ADP [cytosol] + Beta-1,3/1,4-glucan (Barley, n=4, Glc beta1->3,4 Glc) [cytosol] + H+ [cytosol] + Phosphate [cytosol] | several | - | - | -
L-glutamate transport via ABC system | ATP [cytosol] + L-Glutamate [extracellular space] + H2O [cytosol] -> ADP [cytosol] + L-Glutamate [cytosol] + H+ [cytosol] + Phosphate [cytosol] | several | 3.6.3.21 | k141_131_34 or k141_186_23 or k141_186_24 or k141_50_14 or k141_50_15 or (k141_131_34 and k141_131_35) or (k141_50_14 and k141_50_15) or (k141_99_15 and k141_99_16 and k141_99_18) | -
L glutamate transport via proton symport  reversible | L-Glutamate [extracellular space] + H+ [extracellular space] -> L-Glutamate [cytosol] + H+ [cytosol] | several | - | k141_5_6 | -
Na+/glutamate symport | L-Glutamate [extracellular space] + Sodium [extracellular space] -> L-Glutamate [cytosol] + Sodium [cytosol] | several | - | k141_148_35 or k141_5_6 | -
Glycine betaine transport via ABC system | ATP [cytosol] + Glycine betaine [extracellular space] + H2O [cytosol] -> ADP [cytosol] + Glycine betaine [cytosol] + H+ [cytosol] + Phosphate [cytosol] | several | - | k141_49_17 or (k141_111_12 and k141_111_13) or (k141_23_4 and k141_49_18) or (k141_49_17 and k141_49_18) or (k141_23_1 and k141_23_2 and k141_23_3 and k141_23_4) | -
Sn-Glycerol 3-phosphate transport via ABC system | ATP [cytosol] + Glycerol 3-phosphate [extracellular space] + H2O [cytosol] -> ADP [cytosol] + Glycerol 3-phosphate [cytosol] + H+ [cytosol] + Phosphate [cytosol] | several | 3.6.3.20 | (k141_32_12 and k141_49_127) or (k141_112_1 and k141_49_127 and k141_49_128) | -
Gly-Cys ABC transporters | ATP [cytosol] + Gly-Cys [extracellular space] + H2O [cytosol] -> ADP [cytosol] + Gly-Cys [cytosol] + Phosphate [cytosol] | several | - | k141_99_25 | -
Dipeptide transport via ABC system gly-gln | ATP [cytosol] + Gly-Gln [extracellular space] + H2O [cytosol] -> ADP [cytosol] + Gly-Gln [cytosol] + H+ [cytosol] + Phosphate [cytosol] | several | - | k141_99_25 | -
Tripeptide transport | ATP [cytosol] + Glycine-glycine-glutamine tripeptide [extracellular space] + H2O [cytosol] -> ADP [cytosol] + Glycine-glycine-glutamine tripeptide [cytosol] + H+ [cytosol] + Phosphate [cytosol] | several | - | k141_99_25 | -
Gly-Leu ABC transporters | ATP [cytosol] + Gly-Leu [extracellular space] + H2O [cytosol] -> ADP [cytosol] + Gly-Leu [cytosol] + Phosphate [cytosol] | several | - | k141_99_25 | -
Dipeptide transport via ABC system gly-met | ATP [cytosol] + Gly-Met [extracellular space] + H2O [cytosol] -> ADP [cytosol] + Gly-Met [cytosol] + H+ [cytosol] + Phosphate [cytosol] | several | - | k141_99_25 | -
Gly-Phe ABC transporters | ATP [cytosol] + Gly-Phe [extracellular space] + H2O [cytosol] -> ADP [cytosol] + Gly-Phe [cytosol] + Phosphate [cytosol] | several | - | k141_99_25 | -
Gly-Try ABC transporters | ATP [cytosol] + Gly-Tyr [extracellular space] + H2O [cytosol] -> ADP [cytosol] + Gly-Tyr [cytosol] + Phosphate [cytosol] | several | - | k141_99_25 | -
Glycine transport via ABC system | ATP [cytosol] + Glycine [periplasm] + H2O [cytosol] -> ADP [cytosol] + Glycine [cytosol] + H+ [cytosol] + Phosphate [cytosol] | several | - | (k141_131_35 and k141_64_16) or (k141_148_4 and k141_148_5 and k141_148_6 and k141_148_7) | -
Glutathione transport | ATP [cytosol] + Reduced glutathione [extracellular space] + H2O [cytosol] -> ADP [cytosol] + Reduced glutathione [cytosol] + H+ [cytosol] + Phosphate [cytosol] | several | - | k141_182_41 or k141_49_9 or (k141_131_35 and k141_50_15) or (k141_182_43 and k141_49_9) | -
H2s transport (diffusion) | Hydrogen sulfide [cytosol] <-> Hydrogen sulfide [extracellular space] | several | - | none (spontaneous) | -
Bicarbonate transport via ABC | ATP [cytosol] + H2O [cytosol] + Bicarbonate [extracellular space] -> ADP [cytosol] + H+ [cytosol] + Bicarbonate [cytosol] + Phosphate [cytosol] | several | - | k141_49_13 | -
Heme transport via ABC system | ATP [cytosol] + H2O [cytosol] + Protoheme [extracellular space] -> ADP [cytosol] + H+ [cytosol] + Protoheme [cytosol] + Phosphate [cytosol] | several | 3.6.3.41 | k141_100_7 | -
Hexanesulfonate transport via ABC system | ATP [cytosol] + H2O [cytosol] + Hexanesulfonate [extracellular space] -> ADP [cytosol] + H+ [cytosol] + Hexanesulfonate [cytosol] + Phosphate [cytosol] | several | - | k141_49_13 | -

Subsystem: Transport